159 (SBRG/bigg_models): Transport, Inner Membrane (part 2 of 2)
Organism: an organism or community that the file does not name
289 reactions and 192 genes.

- H+ [periplasm] + L-alanine-L-glutamate [periplasm] → L-alanine-L-glutamate [cytosol] + H+ [cytosol]. L-alanyl-L-glutamate transport in via proton symport (periplasm), encoded by SbBS512_E1824 or SbBS512_E3826 or SbBS512_E0626.
- H+ [periplasm] + Lactose [cytosol] → Lactose [periplasm] + H+ [cytosol]. Lactose transport via proton aniport (periplasm), encoded by SbBS512_E0792 or SbBS512_E0064 or SbBS512_E1677.
- ATP [cytosol] + H2O [cytosol] + L-Leucine [periplasm] → ADP [cytosol] + L-Leucine [cytosol] + H+ [cytosol] + Phosphate [cytosol]. L-leucine transport via ABC system (periplasm), encoded by (SbBS512_E3868 and SbBS512_E3867 and SbBS512_E3865 and SbBS512_E3862 and SbBS512_E3866) or (SbBS512_E3868 and SbBS512_E3867 and SbBS512_E3865 and SbBS512_E3864 and SbBS512_E3866).
- H+ [periplasm] + L-Leucine [periplasm] ⇌ H+ [cytosol] + L-Leucine [cytosol]. L-leucine reversible transport via proton symport (periplasm), encoded by SbBS512_E0320.
- H+ [periplasm] + Lipoate [periplasm] → Lipoate [cytosol] + H+ [cytosol]. Lipoate transport via proton symport (periplasm), no gene assigned.
- H+ [periplasm] + L-Lyxose [periplasm] → L-Lyxose [cytosol] + H+ [cytosol]. L-Lyxose transport via proton symport (periplasm), encoded by SbBS512_E4385.
- 2 H+ [periplasm] + D-Malate [periplasm] → D-Malate [cytosol] + 2 H+ [cytosol]. D-Malate transport via proton symport (2 H) (periplasm), encoded by SbBS512_E3934.
- Phosphoenolpyruvate [cytosol] + Maltose [periplasm] → Pyruvate [cytosol] + Maltose 6'-phosphate [cytosol]. Maltose transport via PEP:Pyr PTS (periplasm), encoded by SbBS512_E2763 and SbBS512_E1809 and SbBS512_E2765 and SbBS512_E2764.
- 2 Phosphate [cytosol] + D-Mannose 6-phosphate [periplasm] → D-Mannose 6-phosphate [cytosol] + 2 Phosphate [periplasm]. Mannose-6-phosphate transport via phosphate antiport (periplasm), encoded by SbBS512_E4253.
- Phosphoenolpyruvate [cytosol] + 2(alpha-D-Mannosyl)-D-glycerate [periplasm] → Pyruvate [cytosol] + 2(alpha-D-Mannosyl-6-phosphate)-D-glycerate [cytosol]. 2-O-alpha-mannosyl-D-glycerate transport via PEP:Pyr PTS (periplasm), encoded by SbBS512_E0650 and SbBS512_E2765 and SbBS512_E2764.
- D-Mannose [periplasm] + Phosphoenolpyruvate [cytosol] → D-Mannose 6-phosphate [cytosol] + Pyruvate [cytosol]. D-mannose transport via PEP:Pyr PTS (periplasm), encoded by SbBS512_E2083 and SbBS512_E2084 and SbBS512_E2085 and SbBS512_E2765 and SbBS512_E2764.
- Methanol [periplasm] ⇌ Methanol [cytosol]. Methanol reversible transport via diffusion (periplasm), spontaneous (no gene).
- D-Methionine [periplasm] + H2O [cytosol] + ATP [cytosol] → D-Methionine [cytosol] + ADP [cytosol] + H+ [cytosol] + Phosphate [cytosol]. D-methionine transport via ABC system (periplasm), encoded by SbBS512_E0192 and SbBS512_E0193 and SbBS512_E0191.
- ATP [cytosol] + H2O [cytosol] + L-Methionine Sulfoxide [periplasm] → ADP [cytosol] + H+ [cytosol] + L-Methionine Sulfoxide [cytosol] + Phosphate [cytosol]. L-methionine S-oxide transport via ABC system (periplasm), no gene assigned.
- ATP [cytosol] + H2O [cytosol] + L-methionine-R-sulfoxide [periplasm] → ADP [cytosol] + L-methionine-R-sulfoxide [cytosol] + H+ [cytosol] + Phosphate [cytosol]. L-methionine R-oxide transport via ABC system (periplasm), no gene assigned.
- L-Methionine [periplasm] + ATP [cytosol] + H2O [cytosol] → ADP [cytosol] + H+ [cytosol] + Phosphate [cytosol] + L-Methionine [cytosol]. L-methionine transport via ABC system (periplasm), encoded by SbBS512_E0192 and SbBS512_E0193 and SbBS512_E0191.
- Phosphoenolpyruvate [cytosol] + D-Mannitol [periplasm] → D-Mannitol 1-phosphate [cytosol] + Pyruvate [cytosol]. Mannitol transport via PEP:Pyr PTS (periplasm), encoded by SbBS512_E4016 and SbBS512_E2765 and SbBS512_E2764.
- H+ [periplasm] + Mn2+ [periplasm] → Mn2+ [cytosol] + H+ [cytosol]. Manganese (Mn+2) transport in via proton symport (periplasm), encoded by SbBS512_E2760.
- ATP [cytosol] + H2O [cytosol] + methanesulfonate [periplasm] → Phosphate [cytosol] + ADP [cytosol] + H+ [cytosol] + methanesulfonate [cytosol]. Methanesulfonate transport via ABC system (periplasm), encoded by SbBS512_E2382 and ssuB and ssuC.
- Nicotinate [periplasm] → Nicotinate [cytosol]. Nicotinic acid uptake (periplasm), no gene assigned.
- NMN [periplasm] → NMN [cytosol]. NMN permease (periplasm), encoded by SbBS512_E0673.
- H2O [cytosol] + NMN [periplasm] → Nicotinamide [cytosol] + H+ [cytosol] + alpha-D-Ribose 5-phosphate [cytosol]. NMN transport via NMN glycohydrolase (periplasm) (EC 3.2.2.14), no gene assigned.
- Orotate [periplasm] + 2 H+ [periplasm] → Orotate [cytosol] + 2 H+ [cytosol]. Orotate transport via proton symport (2 H) (periplasm), encoded by SbBS512_E3934.
- ATP [cytosol] + 1,2-didodecanoyl-sn-glycerol 3-phosphate [cytosol] + H2O [cytosol] → Phosphate [cytosol] + 1,2-didodecanoyl-sn-glycerol 3-phosphate [periplasm] + ADP [cytosol] + H+ [cytosol]. Phosphatidate transport via ABC system (n-C12:0, periplasm), encoded by SbBS512_E2410.
- 1,2-ditetradecanoyl-sn-glycerol 3-phosphate [cytosol] + H2O [cytosol] + ATP [cytosol] → ADP [cytosol] + H+ [cytosol] + 1,2-ditetradecanoyl-sn-glycerol 3-phosphate [periplasm] + Phosphate [cytosol]. Phosphatidate transport via ABC system (n-C14:0, periplasm), encoded by SbBS512_E2410.
- ATP [cytosol] + H2O [cytosol] + 1,2-ditetradec-7-enoyl-sn-glycerol 3-phosphate [cytosol] → ADP [cytosol] + H+ [cytosol] + 1,2-ditetradec-7-enoyl-sn-glycerol 3-phosphate [periplasm] + Phosphate [cytosol]. Phosphatidate transport via ABC system (n-C14:1, periplasm), encoded by SbBS512_E2410.
- ATP [cytosol] + 1,2-dihexadecanoyl-sn-glycerol 3-phosphate [cytosol] + H2O [cytosol] → ADP [cytosol] + H+ [cytosol] + 1,2-dihexadecanoyl-sn-glycerol 3-phosphate [periplasm] + Phosphate [cytosol]. Phosphatidate transport via ABC system (n-C16:0, periplasm), encoded by SbBS512_E2410.
- ATP [cytosol] + 1,2-dihexadec-9-enoyl-sn-glycerol 3-phosphate [cytosol] + H2O [cytosol] → Phosphate [cytosol] + ADP [cytosol] + 1,2-dihexadec-9-enoyl-sn-glycerol 3-phosphate [periplasm] + H+ [cytosol]. Phosphatidate transport via ABC system (n-C16:1, periplasm), encoded by SbBS512_E2410.
- 1,2-dioctadecanoyl-sn-glycerol 3-phosphate [cytosol] + H2O [cytosol] + ATP [cytosol] → ADP [cytosol] + H+ [cytosol] + Phosphate [cytosol] + 1,2-dioctadecanoyl-sn-glycerol 3-phosphate [periplasm]. Phosphatidate transport via ABC system (n-C18:0, periplasm), encoded by SbBS512_E2410.
- ATP [cytosol] + 1,2-dioctadec-11-enoyl-sn-glycerol 3-phosphate [cytosol] + H2O [cytosol] → Phosphate [cytosol] + ADP [cytosol] + H+ [cytosol] + 1,2-dioctadec-11-enoyl-sn-glycerol 3-phosphate [periplasm]. Phosphatidate transport via ABC system (n-C18:1, periplasm), encoded by SbBS512_E2410.
- H+ [periplasm] + Phenylacetaldehyde [periplasm] ⇌ Phenylacetaldehyde [cytosol] + H+ [cytosol]. Phenylacetaldehyde reversible transport via proton symport (periplasm), no gene assigned.
- ATP [cytosol] + H2O [cytosol] + phosphatidylethanolamine (didodecanoyl, n-C12:0) [cytosol] → phosphatidylethanolamine (didodecanoyl, n-C12:0) [periplasm] + ADP [cytosol] + H+ [cytosol] + Phosphate [cytosol]. Phosphatidylethanolamine transport via ABC system (n-C12:0, periplasm), encoded by SbBS512_E2410.
- ATP [cytosol] + phosphatidylethanolamine (ditetradecanoyl, n-C14:0) [cytosol] + H2O [cytosol] → ADP [cytosol] + phosphatidylethanolamine (ditetradecanoyl, n-C14:0) [periplasm] + H+ [cytosol] + Phosphate [cytosol]. Phosphatidylethanolamine transport via ABC system (n-C14:0, periplasm), encoded by SbBS512_E2410.
- ATP [cytosol] + phosphatidylethanolamine (ditetradec-7-enoyl, n-C14:1) [cytosol] + H2O [cytosol] → ADP [cytosol] + phosphatidylethanolamine (ditetradec-7-enoyl, n-C14:1) [periplasm] + H+ [cytosol] + Phosphate [cytosol]. Phosphatidylethanolamine transport via ABC system (n-C14:1, periplasm), encoded by SbBS512_E2410.
- ATP [cytosol] + H2O [cytosol] + phosphatidylethanolamine (dihexadecanoyl, n-C16:0) [cytosol] → Phosphate [cytosol] + ADP [cytosol] + H+ [cytosol] + phosphatidylethanolamine (dihexadecanoyl, n-C16:0) [periplasm]. Phosphatidylethanolamine transport via ABC system (n-C16:0, periplasm), encoded by SbBS512_E2410.
- ATP [cytosol] + phosphatidylethanolamine (dihexadec-9enoyl, n-C16:1) [cytosol] + H2O [cytosol] → ADP [cytosol] + phosphatidylethanolamine (dihexadec-9enoyl, n-C16:1) [periplasm] + H+ [cytosol] + Phosphate [cytosol]. Phosphatidylethanolamine transport via ABC system (n-C16:1, periplasm), encoded by SbBS512_E2410.
- ATP [cytosol] + phosphatidylethanolamine (dioctadecanoyl, n-C18:0) [cytosol] + H2O [cytosol] → phosphatidylethanolamine (dioctadecanoyl, n-C18:0) [periplasm] + ADP [cytosol] + H+ [cytosol] + Phosphate [cytosol]. Phosphatidylethanolamine transport via ABC system (n-C18:0, periplasm), encoded by SbBS512_E2410.
- ATP [cytosol] + H2O [cytosol] + phosphatidylethanolamine (dioctadec-11-enoyl, n-C18:1) [cytosol] → phosphatidylethanolamine (dioctadec-11-enoyl, n-C18:1) [periplasm] + ADP [cytosol] + H+ [cytosol] + Phosphate [cytosol]. Phosphatidylethanolamine transport via ABC system (n-C18:1, periplasm), encoded by SbBS512_E2410.
- ATP [cytosol] + H2O [cytosol] + Phosphatidylglycerol (didodecanoyl, n-C12:0) [cytosol] → ADP [cytosol] + H+ [cytosol] + Phosphatidylglycerol (didodecanoyl, n-C12:0) [periplasm] + Phosphate [cytosol]. Phosphatidylglycerol transport via ABC system (n-C12:0, periplasm), encoded by SbBS512_E2410.
- Phosphatidylglycerol (ditetradecanoyl, n-C14:0) [cytosol] + H2O [cytosol] + ATP [cytosol] → Phosphatidylglycerol (ditetradecanoyl, n-C14:0) [periplasm] + ADP [cytosol] + H+ [cytosol] + Phosphate [cytosol]. Phosphatidylglycerol transport via ABC system (n-C14:0, periplasm), encoded by SbBS512_E2410.
- ATP [cytosol] + Phosphatidylglycerol (ditetradec-7-enoyl, n-C14:1) [cytosol] + H2O [cytosol] → Phosphate [cytosol] + ADP [cytosol] + H+ [cytosol] + Phosphatidylglycerol (ditetradec-7-enoyl, n-C14:1) [periplasm]. Phosphatidylglycerol transport via ABC system (n-C14:1, periplasm), encoded by SbBS512_E2410.
- ATP [cytosol] + Phosphatidylglycerol (dihexadecanoyl, n-C16:0) [cytosol] + H2O [cytosol] → ADP [cytosol] + H+ [cytosol] + Phosphatidylglycerol (dihexadecanoyl, n-C16:0) [periplasm] + Phosphate [cytosol]. Phosphatidylglycerol transport via ABC system (n-C16:0, periplasm), encoded by SbBS512_E2410.
- ATP [cytosol] + Phosphatidylglycerol (dihexadec-9-enoyl, n-C16:1) [cytosol] + H2O [cytosol] → ADP [cytosol] + H+ [cytosol] + Phosphatidylglycerol (dihexadec-9-enoyl, n-C16:1) [periplasm] + Phosphate [cytosol]. Phosphatidylglycerol transport via ABC system (n-C16:1, periplasm), encoded by SbBS512_E2410.
- ATP [cytosol] + Phosphatidylglycerol (dioctadecanoyl, n-C18:0) [cytosol] + H2O [cytosol] → ADP [cytosol] + H+ [cytosol] + Phosphatidylglycerol (dioctadecanoyl, n-C18:0) [periplasm] + Phosphate [cytosol]. Phosphatidylglycerol transport via ABC system (n-C18:0, periplasm), encoded by SbBS512_E2410.
- Phosphatidylglycerol (dioctadec-11-enoyl, n-C18:1) [cytosol] + H2O [cytosol] + ATP [cytosol] → ADP [cytosol] + Phosphatidylglycerol (dioctadec-11-enoyl, n-C18:1) [periplasm] + H+ [cytosol] + Phosphate [cytosol]. Phosphatidylglycerol transport via ABC system (n-C18:1, periplasm), encoded by SbBS512_E2410.
- Phosphatidylglycerophosphate (didodecanoyl, n-C12:0) [cytosol] + H2O [cytosol] + ATP [cytosol] → ADP [cytosol] + H+ [cytosol] + Phosphate [cytosol] + Phosphatidylglycerophosphate (didodecanoyl, n-C12:0) [periplasm]. Phosphatidylglycerophosphate transport via ABC system (n-C12:0, periplasm), encoded by SbBS512_E2410.
- ATP [cytosol] + Phosphatidylglycerophosphate (ditetradecanoyl, n-C14:0) [cytosol] + H2O [cytosol] → Phosphate [cytosol] + ADP [cytosol] + H+ [cytosol] + Phosphatidylglycerophosphate (ditetradecanoyl, n-C14:0) [periplasm]. Phosphatidylglycerophosphate transport via ABC system (n-C14:0, periplasm), encoded by SbBS512_E2410.
- ATP [cytosol] + Phosphatidylglycerophosphate (ditetradec-7-enoyl, n-C14:1) [cytosol] + H2O [cytosol] → Phosphate [cytosol] + ADP [cytosol] + H+ [cytosol] + Phosphatidylglycerophosphate (ditetradec-7-enoyl, n-C14:1) [periplasm]. Phosphatidylglycerophosphate transport via ABC system (n-C14:1, periplasm), encoded by SbBS512_E2410.
- Phosphatidylglycerophosphate (dihexadecanoyl, n-C16:0) [cytosol] + ATP [cytosol] + H2O [cytosol] → ADP [cytosol] + H+ [cytosol] + Phosphate [cytosol] + Phosphatidylglycerophosphate (dihexadecanoyl, n-C16:0) [periplasm]. Phosphatidylglycerophosphate transport via ABC system (n-C16:0, periplasm), encoded by SbBS512_E2410.
- ATP [cytosol] + H2O [cytosol] + Phosphatidylglycerophosphate (dihexadec-9-enoyl, n-C16:1) [cytosol] → ADP [cytosol] + H+ [cytosol] + Phosphate [cytosol] + Phosphatidylglycerophosphate (dihexadec-9-enoyl, n-C16:1) [periplasm]. Phosphatidylglycerophosphate transport via ABC system (n-C16:1, periplasm), encoded by SbBS512_E2410.
- ATP [cytosol] + H2O [cytosol] + Phosphatidylglycerophosphate (dioctadecanoyl, n-C18:0) [cytosol] → ADP [cytosol] + Phosphatidylglycerophosphate (dioctadecanoyl, n-C18:0) [periplasm] + H+ [cytosol] + Phosphate [cytosol]. Phosphatidylglycerophosphate transport via ABC system (n-C18:0, periplasm), encoded by SbBS512_E2410.
- Phosphatidylglycerophosphate (dioctadec-11-enoyl, n-C18:1) [cytosol] + H2O [cytosol] + ATP [cytosol] → Phosphate [cytosol] + Phosphatidylglycerophosphate (dioctadec-11-enoyl, n-C18:1) [periplasm] + ADP [cytosol] + H+ [cytosol]. Phosphatidylglycerophosphate transport via ABC system (n-C18:1, periplasm), encoded by SbBS512_E2410.
- ATP [cytosol] + Protoheme [cytosol] + H2O [cytosol] → Phosphate [cytosol] + ADP [cytosol] + H+ [cytosol] + Protoheme [periplasm]. Protoheme transport via ABC system (periplasm) (EC 3.6.3.41), encoded by SbBS512_E0740 and SbBS512_E0741 and SbBS512_E0742 and SbBS512_E0743 and SbBS512_E0744.
- H+ [periplasm] + L-Phenylalanine [periplasm] ⇌ L-Phenylalanine [cytosol] + H+ [cytosol]. L-phenylalanine reversible transport via proton symport (periplasm), encoded by SbBS512_E1735 or SbBS512_E0105 or SbBS512_E0470.
- (R)-Pantothenate [periplasm] + Sodium [periplasm] → Sodium [cytosol] + (R)-Pantothenate [cytosol]. Pantothenate sodium symporter (periplasm), encoded by SbBS512_E3641.
- Propanal [cytosol] ⇌ Propanal [periplasm]. Propanal transport via channel (periplasm), no gene assigned.
- Sodium [periplasm] + Propionate (n-C3:0) [periplasm] → Sodium [cytosol] + Propionate (n-C3:0) [cytosol]. Na+/Propionate symporter (periplasm), encoded by SbBS512_E2302.
- H+ [periplasm] + Phenylpropanoate [periplasm] ⇌ H+ [cytosol] + Phenylpropanoate [cytosol]. 3-phenylpropionate transport via proton symport, reversible (periplasm), encoded by SbBS512_E2910.
- ATP [cytosol] + L-Proline [periplasm] + H2O [cytosol] → ADP [cytosol] + H+ [cytosol] + Phosphate [cytosol] + L-Proline [cytosol]. L-proline transport via ABC system (periplasm), encoded by SbBS512_E3202 and SbBS512_E3201 and SbBS512_E3200.
- L-Proline [periplasm] + Sodium [periplasm] → L-Proline [cytosol] + Sodium [cytosol]. Na+/Proline-L symporter (periplasm), encoded by SbBS512_E2302.
- H+ [periplasm] + psicoselysine [periplasm] → psicoselysine [cytosol] + H+ [cytosol]. Psicoselysine transport via proton symport (periplasm), encoded by SbBS512_E3748.
- ATP [cytosol] + Putrescine [periplasm] + H2O [cytosol] → ADP [cytosol] + H+ [cytosol] + Putrescine [cytosol] + Phosphate [cytosol]. Putrescine transport via ABC system (periplasm) (EC 3.6.3.31), encoded by (SbBS512_E2477 and SbBS512_E2476 and SbBS512_E2475 and SbBS512_E2474) or (SbBS512_E1304 and SbBS512_E1303 and SbBS512_E2201 and SbBS512_E2202).
- H+ [periplasm] + Putrescine [periplasm] → Putrescine [cytosol] + H+ [cytosol]. Putrescine transport in via proton symport, encoded by SbBS512_E1532.
- Pyridoxamine [periplasm] → Pyridoxamine [cytosol]. Pyridoxamine import, no gene assigned.
- Pyridoxine [periplasm] → Pyridoxine [cytosol]. Pyridoxine import, no gene assigned.
- Pyridoxal [periplasm] → Pyridoxal [cytosol]. Pyridoxal import, no gene assigned.
- Quinate [periplasm] ⇌ Quinate [cytosol]. Quinate transport (periplasm), no gene assigned.
- ATP [cytosol] + H2O [cytosol] + D-Ribose [periplasm] → ADP [cytosol] + D-Ribose [cytosol] + H+ [cytosol] + Phosphate [cytosol]. D-ribose transport via ABC system (periplasm) (EC 3.6.3.17), encoded by SbBS512_E4853 and SbBS512_E4856 and ytfR and SbBS512_E4854.
- H+ [periplasm] + L-Rhamnose [periplasm] → H+ [cytosol] + L-Rhamnose [cytosol]. L-rhamnose transport via proton symport (periplasm), encoded by SbBS512_E4385.
- D-Sorbitol [periplasm] + Phosphoenolpyruvate [cytosol] → Pyruvate [cytosol] + D-Sorbitol 6-phosphate [cytosol]. D-sorbitol transport via PEP:Pyr PTS (periplasm), encoded by SbBS512_E2765 and SbBS512_E2764 and SbBS512_E3175 and SbBS512_E3173 and SbBS512_E3174.
- H+ [periplasm] + L-Serine [periplasm] ⇌ L-Serine [cytosol] + H+ [cytosol]. L-serine reversible transport via proton symport (periplasm), encoded by SbBS512_E3076 or SbBS512_E3241.
- Sodium [periplasm] + L-Serine [periplasm] → L-Serine [cytosol] + Sodium [cytosol]. L-serine via sodium symport (periplasm), encoded by SbBS512_E3525.
- Shikimate [periplasm] + H+ [periplasm] → Shikimate [cytosol] + H+ [cytosol]. Shikimate transport in via proton symport (periplasm), encoded by SbBS512_E0987.
- Sucrose [periplasm] + Phosphoenolpyruvate [cytosol] → Pyruvate [cytosol] + Sucrose 6-phosphate [cytosol]. Sucrose transport via PEP:Pyr  (periplasm), encoded by SbBS512_E2763 and SbBS512_E2801 and SbBS512_E2765 and SbBS512_E2764.
- ATP [cytosol] + H2O [cytosol] + sulfoacetate [periplasm] → ADP [cytosol] + H+ [cytosol] + sulfoacetate [cytosol] + Phosphate [cytosol]. Sulfoacetate transport via ABC system (periplasm), encoded by SbBS512_E2382 and ssuB and ssuC.
- Taurine [periplasm] + ATP [cytosol] + H2O [cytosol] → ADP [cytosol] + Taurine [cytosol] + H+ [cytosol] + Phosphate [cytosol]. Taurine transport via ABC system (periplasm) (EC 3.6.3.36), encoded by SbBS512_E0278 and SbBS512_E0279 and SbBS512_E0280.
- fused thiol:disulfide interchange protein (reduced) [cytosol] + protein disulfide isomerase II (oxidized) [periplasm] → protein disulfide isomerase II (reduced) [periplasm] + fused thiol:disulfide interchange protein (oxidized) [cytosol]. Thiol:disulfide reductase (DsbC), encoded by SbBS512_E3313 and SbBS512_E4665.
- fused thiol:disulfide interchange protein (reduced) [cytosol] + periplasmic disulfide isomerase/thiol-disulphide oxidase (oxidized) [periplasm] → periplasmic disulfide isomerase/thiol-disulphide oxidase (reduced) [periplasm] + fused thiol:disulfide interchange protein (oxidized) [cytosol]. Thiol:disulfide reductase (DsbG), encoded by SbBS512_E4665 and SbBS512_E0518.
- H+ [periplasm] + Thymidine [periplasm] → Thymidine [cytosol] + H+ [cytosol]. Thymidine transport in via proton symport (periplasm), encoded by SbBS512_E2761 or SbBS512_E3397.
- ATP [cytosol] + H2O [cytosol] + Thiamin [periplasm] → ADP [cytosol] + H+ [cytosol] + Phosphate [cytosol] + Thiamin [cytosol]. Thiamine transport via ABC system (periplasm), encoded by SbBS512_E0060 and SbBS512_E0059 and SbBS512_E0058.
- H+ [periplasm] + Thymine [cytosol] → Thymine [periplasm] + H+ [cytosol]. Thymine transport out via proton antiport (periplasm), no gene assigned.
- Phosphoenolpyruvate [cytosol] + Trehalose [periplasm] → Pyruvate [cytosol] + alpha,alpha'-Trehalose 6-phosphate [cytosol]. Trehalose transport via PEP:Pyr PTS (periplasm) (EC 2.7.1.69), encoded by SbBS512_E2763 and SbBS512_E2765 and SbBS512_E2764 and SbBS512_E4843.
- L-Tryptophan [periplasm] + H+ [periplasm] ⇌ L-Tryptophan [cytosol] + H+ [cytosol]. L-tryptophan reversible transport via proton symport (periplasm), encoded by SbBS512_E3611 or SbBS512_E4213 or SbBS512_E1735 or SbBS512_E0105.
- L-Tyrosine [periplasm] + H+ [periplasm] ⇌ L-Tyrosine [cytosol] + H+ [cytosol]. L-tyrosine reversible transport via proton symport (periplasm), encoded by SbBS512_E1735 or SbBS512_E1034 or SbBS512_E0105 or SbBS512_E0470.
- Uracil [periplasm] + H+ [periplasm] → Uracil [cytosol] + H+ [cytosol]. Uracil transport in via proton symport (periplasm), encoded by SbBS512_E2871.
- Urea [periplasm] ⇌ Urea [cytosol]. Urea transport via facilitate diffusion (periplasm), encoded by SbBS512_E4409.
- Uridine [periplasm] + H+ [periplasm] → H+ [cytosol] + Uridine [cytosol]. Uridine transport in via proton symport (periplasm), encoded by SbBS512_E2761 or SbBS512_E3397.
- L-Valine [periplasm] + ATP [cytosol] + H2O [cytosol] → ADP [cytosol] + H+ [cytosol] + L-Valine [cytosol] + Phosphate [cytosol]. L-valine transport via ABC system (periplasm), encoded by SbBS512_E3868 and SbBS512_E3867 and SbBS512_E3865 and SbBS512_E3862 and SbBS512_E3866.
- L-Valine [periplasm] + H+ [periplasm] ⇌ H+ [cytosol] + L-Valine [cytosol]. L-valine reversible transport via proton symport (periplasm), encoded by SbBS512_E0320 or (SbBS512_E3193 and SbBS512_E3194).
- Xanthine [periplasm] + H+ [periplasm] → Xanthine [cytosol] + H+ [cytosol]. Xanthine transport in via proton symport (periplasm), encoded by SbBS512_E4105.
- Xanthine [periplasm] ⇌ Xanthine [cytosol]. Xanthine reversible transport (periplasm), no gene assigned.
- ATP [cytosol] + H2O [cytosol] + D-Xylose [periplasm] → D-Xylose [cytosol] + ADP [cytosol] + H+ [cytosol] + Phosphate [cytosol]. D-xylose transport via ABC system (periplasm), encoded by SbBS512_E3956 and SbBS512_E3955 and SbBS512_E3954.
- H+ [periplasm] + D-Xylose [periplasm] → D-Xylose [cytosol] + H+ [cytosol]. D-xylose transport in via proton symport (periplasm), encoded by SbBS512_E4538.
- Hexanoate (n-C6:0) [periplasm] + H+ [periplasm] ⇌ H+ [cytosol] + Hexanoate (n-C6:0) [cytosol]. Hexanoate transport via proton symport, reversible (periplasm), no gene assigned.
- 4-Hydroxy-L-threonine [periplasm] + H+ [periplasm] ⇌ 4-Hydroxy-L-threonine [cytosol] + H+ [cytosol]. 4-hydroxy-L-threonine transport, encoded by SbBS512_E3241.
- 1-deoxy-D-xylulose [periplasm] + H+ [periplasm] → H+ [cytosol] + 1-deoxy-D-xylulose [cytosol]. 1-deoxy-d-xyluose transport, no gene assigned.
- L-Arabinose [periplasm] + H2O [cytosol] + ATP [cytosol] → L-Arabinose [cytosol] + ADP [cytosol] + H+ [cytosol] + Phosphate [cytosol]. L-arabinose transport via ABC system (periplasm) (EC 3.6.3.17), encoded by SbBS512_E1025 and SbBS512_E1024 and SbBS512_E1023.
- L-Arabinose [periplasm] + H+ [periplasm] ⇌ L-Arabinose [cytosol] + H+ [cytosol]. L-arabinose transport via proton symport (periplasm), encoded by SbBS512_E3021.
- L-Arabinose [cytosol] + H+ [periplasm] → L-Arabinose [periplasm] + H+ [cytosol]. L-arabinose transport via proton antiport (periplasm), encoded by SbBS512_E1677.
- L-Arginine [periplasm] + Agmatine [cytosol] ⇌ Agmatine [periplasm] + L-Arginine [cytosol]. Arginine/agmatine antiport (periplasm), encoded by SbBS512_E4612.
- L-Arginine [periplasm] + Ornithine [cytosol] ⇌ Ornithine [periplasm] + L-Arginine [cytosol]. Arginine/ornithine antiporter (periplasm), encoded by SbBS512_E1791.
- H+ [periplasm] + L-Arginine [cytosol] → L-Arginine [periplasm] + H+ [cytosol]. L-arginine transport out via proton antiport (cytoplasm to periplasm), encoded by SbBS512_E3348.
- L-Arginine [periplasm] + H2O [cytosol] + ATP [cytosol] → ADP [cytosol] + H+ [cytosol] + Phosphate [cytosol] + L-Arginine [cytosol]. L-arginine transport via ABC system (periplasm) (EC 3.6.3.21), encoded by (SbBS512_E2688 and SbBS512_E2685 and SbBS512_E2684 and SbBS512_E2686) or (SbBS512_E2468 and SbBS512_E2471 and SbBS512_E2470 and SbBS512_E2467 and SbBS512_E2469).
- Ornithine [periplasm] + ATP [cytosol] + H2O [cytosol] → ADP [cytosol] + H+ [cytosol] + Ornithine [cytosol] + Phosphate [cytosol]. Ornithine transport via ABC system (periplasm) (EC 3.6.3.21), encoded by SbBS512_E2688 and SbBS512_E2685 and SbBS512_E2684 and SbBS512_E2686.
- H+ [periplasm] + Citrate [cytosol] → Citrate [periplasm] + H+ [cytosol]. Citrate transport out via proton antiport (periplasm), no gene assigned.
- Succinate [cytosol] + Citrate [periplasm] → Succinate [periplasm] + Citrate [cytosol]. Citrate transport via succinate antiport (periplasm), encoded by citT.
- 2 H+ [periplasm] + Succinate [periplasm] → Succinate [cytosol] + 2 H+ [cytosol]. Succinate transport via proton symport (2 H) (periplasm), encoded by SbBS512_E3934.
- Succinate [cytosol] + L-Aspartate [periplasm] → L-Aspartate [cytosol] + Succinate [periplasm]. Succinate:aspartate antiporter (periplasm), encoded by SbBS512_E4667 or SbBS512_E0536. Closed in the default model.
- 3 H+ [periplasm] + Succinate [periplasm] → 3 H+ [cytosol] + Succinate [cytosol]. Succintate transport via proton symport (3 H) (periplasm), encoded by SbBS512_E4667.
- H+ [periplasm] + Succinate [cytosol] → H+ [cytosol] + Succinate [periplasm]. Succinate transport out via proton antiport (periplasm), no gene assigned.
- Succinate [cytosol] + L-tartrate [periplasm] ⇌ Succinate [periplasm] + L-tartrate [cytosol]. Tartrate/succinate antiporter (periplasm), encoded by ttdT.
- Succinate [cytosol] + Fumarate [periplasm] → Fumarate [cytosol] + Succinate [periplasm]. Succinate:fumarate antiporter (periplasm), encoded by SbBS512_E0536 or SbBS512_E4667. Closed in the default model.
- Succinate [cytosol] + L-Malate [periplasm] → Succinate [periplasm] + L-Malate [cytosol]. Succinate:malate antiporter (periplasm), encoded by SbBS512_E4667 or SbBS512_E0536. Closed in the default model.
- L-Malate [cytosol] + H+ [periplasm] → H+ [cytosol] + L-Malate [periplasm]. L-malate transport out via proton antiport (periplasm), no gene assigned.
- 2 H+ [periplasm] + L-Malate [periplasm] → L-Malate [cytosol] + 2 H+ [cytosol]. Malate transport via proton symport (2 H) (periplasm), encoded by SbBS512_E3934.
- 3 H+ [periplasm] + L-Malate [periplasm] → 3 H+ [cytosol] + L-Malate [cytosol]. Malate transport via proton symport (3 H) (periplasm), encoded by SbBS512_E4667.
- L-Cysteine [cytosol] + ATP [cytosol] + H2O [cytosol] → ADP [cytosol] + H+ [cytosol] + L-Cysteine [periplasm] + Phosphate [cytosol]. L-cysteine export via ABC system (cytoplasm to periplasm) (EC 3.6.3.21), encoded by SbBS512_E2443 and SbBS512_E2442.
- ATP [cytosol] + H2O [cytosol] + L-Cysteine [periplasm] → L-Cysteine [cytosol] + ADP [cytosol] + H+ [cytosol] + Phosphate [cytosol]. L-cysteine uptake via ABC system (periplasm) (EC 3.6.3.21), no gene assigned.
- L-Cysteine [cytosol] → L-Cysteine [periplasm]. L-cysteine export via facilitated transport, encoded by SbBS512_E2958.
- H+ [periplasm] + Formate [periplasm] → Formate [cytosol] + H+ [cytosol]. Formate transport via proton symport (uptake only, periplasm), encoded by SbBS512_E2424 or SbBS512_E2866.
- Formate [cytosol] → Formate [periplasm]. Formate transport via diffusion (cytoplasm to periplasm), encoded by SbBS512_E2424 or SbBS512_E2866.
- ATP [cytosol] + H2O [cytosol] + Reduced glutathione [cytosol] → ADP [cytosol] + Reduced glutathione [periplasm] + H+ [cytosol] + Phosphate [cytosol]. Glutathione export via ABC system (cytoplasm to periplasm), encoded by SbBS512_E2443 and SbBS512_E2442.
- ATP [cytosol] + Reduced glutathione [periplasm] + H2O [cytosol] → ADP [cytosol] + Reduced glutathione [cytosol] + H+ [cytosol] + Phosphate [cytosol]. Reduced glutathione via ABC system (periplasm), encoded by SbBS512_E2519 and SbBS512_E2518 and SbBS512_E2517 and SbBS512_E2516.
- Indole [cytosol] + H+ [cytosol] → H+ [periplasm] + Indole [periplasm]. Indole transport via proton symport, irreversible (periplasm), encoded by (SbBS512_E3648 and acrF) and SbBS512_E3468.
- Indole [periplasm] + H+ [periplasm] ⇌ H+ [cytosol] + Indole [cytosol]. Indole transport via proton symport, reversible (periplasm), encoded by SbBS512_E3611.
- ATP [cytosol] + L-Lysine [periplasm] + H2O [cytosol] → L-Lysine [cytosol] + ADP [cytosol] + H+ [cytosol] + Phosphate [cytosol]. L-lysine transport via ABC system (periplasm) (EC 3.6.3.21), encoded by SbBS512_E2688 and SbBS512_E2685 and SbBS512_E2684 and SbBS512_E2686.
- L-Lysine [cytosol] + H+ [periplasm] → L-Lysine [periplasm] + H+ [cytosol]. L-lysine transport out via proton antiport (cytoplasm to periplasm), encoded by SbBS512_E3348.
- H+ [periplasm] + L-Lysine [periplasm] → L-Lysine [cytosol] + H+ [cytosol]. L-lysine transport in via proton symport (periplasm), encoded by SbBS512_E0810.
- Melibiose [periplasm] + H+ [periplasm] → Melibiose [cytosol] + H+ [cytosol]. Melibiose transport in via symport (periplasm), encoded by melB.
- H+ [periplasm] + Melibiose [cytosol] → H+ [cytosol] + Melibiose [periplasm]. Melibiose transport in via antiport (periplasm), encoded by SbBS512_E1677.
- ATP [cytosol] + Spermidine [periplasm] + H2O [cytosol] → ADP [cytosol] + Spermidine [cytosol] + H+ [cytosol] + Phosphate [cytosol]. Spermidine transport via ABC system (periplasm) (EC 3.6.3.31), encoded by SbBS512_E1304 and SbBS512_E1303 and SbBS512_E2201 and SbBS512_E2202.
- Spermidine [cytosol] + H+ [periplasm] → H+ [cytosol] + Spermidine [periplasm]. Spermidine transport out via proton antiport (periplasm), encoded by SbBS512_E1785 and SbBS512_E1786.
- ATP [cytosol] + L-Threonine [periplasm] + H2O [cytosol] → ADP [cytosol] + H+ [cytosol] + L-Threonine [cytosol] + Phosphate [cytosol]. L-threonine transport via ABC system (periplasm), encoded by SbBS512_E3868 and SbBS512_E3867 and SbBS512_E3865 and SbBS512_E3862 and SbBS512_E3866.
- H+ [periplasm] + L-Threonine [cytosol] → H+ [cytosol] + L-Threonine [periplasm]. L-threonine efflux transport via proton antiport (periplasm), encoded by SbBS512_E2535 or SbBS512_E4290.
- H+ [periplasm] + L-Threonine [periplasm] ⇌ L-Threonine [cytosol] + H+ [cytosol]. L-threonine reversible transport via proton symport (periplasm), encoded by SbBS512_E3241.
- Sodium [periplasm] + L-Threonine [periplasm] → Sodium [cytosol] + L-Threonine [cytosol]. L-threonine  via sodium symport (periplasm), encoded by SbBS512_E3525.
- H+ [periplasm] + D-Arabinose [periplasm] ⇌ D-Arabinose [cytosol] + H+ [cytosol]. D-arabinose transport via proton symport (periplasm), encoded by SbBS512_E3021.
- D-Arabinose [cytosol] + H+ [periplasm] → D-Arabinose [periplasm] + H+ [cytosol]. D-arabinose transport via proton antiport (periplasm), encoded by SbBS512_E1677.
- ATP [cytosol] + D-Arabinose [periplasm] + H2O [cytosol] → ADP [cytosol] + D-Arabinose [cytosol] + H+ [cytosol] + Phosphate [cytosol]. D-arabinose transport via ABC system (periplasm), encoded by SbBS512_E1025 and SbBS512_E1024 and SbBS512_E1023.